Transport in Komagataella phaffii GS115 (part 30 of 31)
Subsystem of pcSecPichia (edkerk/pcSecYeastSpecies), a genome-scale metabolic model of Komagataella phaffii GS115. It holds 6203 reactions and 186 genes.
The model file names no subsystems; reactions are grouped by the subsystem or pathway that their identifiers have in BiGG, VMH, KEGG or MetaCyc, so a group may be only a fragment of its pathway.

- PAS_chr1-1_0377_subunit [nucleus] => PAS_chr1-1_0377_subunit [cytoplasm]. export PAS_chr1-1_0377 subunit from n, no gene assigned.
- PAS_chr1-1_0414_peptide [cytoplasm] => PAS_chr1-1_0414_peptide [nucleus]. Importing PAS_chr1-1_0414 into n, no gene assigned.
- PAS_chr1-1_0414_subunit [nucleus] => PAS_chr1-1_0414_subunit [cytoplasm]. export PAS_chr1-1_0414 subunit from n, no gene assigned.
- PAS_chr1-1_0414_subunit [nucleus] => PAS_chr1-1_0414_subunit [cytoplasm]. export PAS_chr1-1_0414 subunit from n, no gene assigned.
- PAS_chr1-1_0443_peptide [cytoplasm] => PAS_chr1-1_0443_peptide [nucleus]. Importing PAS_chr1-1_0443 into n, no gene assigned.
- PAS_chr1-1_0443_subunit [nucleus] => PAS_chr1-1_0443_subunit [cytoplasm]. export PAS_chr1-1_0443 subunit from n, no gene assigned.
- PAS_chr1-1_0443_subunit [nucleus] => PAS_chr1-1_0443_subunit [cytoplasm]. export PAS_chr1-1_0443 subunit from n, no gene assigned.
- PAS_chr1-3_0056_peptide [cytoplasm] => PAS_chr1-3_0056_peptide [nucleus]. Importing PAS_chr1-3_0056 into n, no gene assigned.
- PAS_chr1-3_0056_subunit [nucleus] => PAS_chr1-3_0056_subunit [cytoplasm]. export PAS_chr1-3_0056 subunit from n, no gene assigned.
- PAS_chr1-3_0056_subunit [nucleus] => PAS_chr1-3_0056_subunit [cytoplasm]. export PAS_chr1-3_0056 subunit from n, no gene assigned.
- PAS_chr1-3_0110_peptide [cytoplasm] => PAS_chr1-3_0110_peptide [nucleus]. Importing PAS_chr1-3_0110 into n, no gene assigned.
- PAS_chr1-3_0110_subunit [nucleus] => PAS_chr1-3_0110_subunit [cytoplasm]. export PAS_chr1-3_0110 subunit from n, no gene assigned.
- PAS_chr1-3_0110_subunit [nucleus] => PAS_chr1-3_0110_subunit [cytoplasm]. export PAS_chr1-3_0110 subunit from n, no gene assigned.
- PAS_chr1-3_0112_peptide [cytoplasm] => PAS_chr1-3_0112_peptide [nucleus]. Importing PAS_chr1-3_0112 into n, no gene assigned.
- PAS_chr1-3_0112_subunit [nucleus] => PAS_chr1-3_0112_subunit [cytoplasm]. export PAS_chr1-3_0112 subunit from n, no gene assigned.
- PAS_chr1-3_0112_subunit [nucleus] => PAS_chr1-3_0112_subunit [cytoplasm]. export PAS_chr1-3_0112 subunit from n, no gene assigned.
- PAS_chr1-3_0123_peptide [cytoplasm] => PAS_chr1-3_0123_peptide [nucleus]. Importing PAS_chr1-3_0123 into n, no gene assigned.
- PAS_chr1-3_0123_subunit [nucleus] => PAS_chr1-3_0123_subunit [cytoplasm]. export PAS_chr1-3_0123 subunit from n, no gene assigned.
- PAS_chr1-3_0123_subunit [nucleus] => PAS_chr1-3_0123_subunit [cytoplasm]. export PAS_chr1-3_0123 subunit from n, no gene assigned.
- PAS_chr1-3_0188_peptide [cytoplasm] => PAS_chr1-3_0188_peptide [nucleus]. Importing PAS_chr1-3_0188 into n, no gene assigned.
- PAS_chr1-3_0188_subunit [nucleus] => PAS_chr1-3_0188_subunit [cytoplasm]. export PAS_chr1-3_0188 subunit from n, no gene assigned.
- PAS_chr1-3_0188_subunit [nucleus] => PAS_chr1-3_0188_subunit [cytoplasm]. export PAS_chr1-3_0188 subunit from n, no gene assigned.
- PAS_chr1-3_0228_peptide [cytoplasm] => PAS_chr1-3_0228_peptide [nucleus]. Importing PAS_chr1-3_0228 into n, no gene assigned.
- PAS_chr1-3_0228_subunit [nucleus] => PAS_chr1-3_0228_subunit [cytoplasm]. export PAS_chr1-3_0228 subunit from n, no gene assigned.
- PAS_chr1-3_0228_subunit [nucleus] => PAS_chr1-3_0228_subunit [cytoplasm]. export PAS_chr1-3_0228 subunit from n, no gene assigned.
- PAS_chr1-3_0272_peptide [cytoplasm] => PAS_chr1-3_0272_peptide [nucleus]. Importing PAS_chr1-3_0272 into n, no gene assigned.
- PAS_chr1-3_0272_subunit [nucleus] => PAS_chr1-3_0272_subunit [cytoplasm]. export PAS_chr1-3_0272 subunit from n, no gene assigned.
- PAS_chr1-3_0272_subunit [nucleus] => PAS_chr1-3_0272_subunit [cytoplasm]. export PAS_chr1-3_0272 subunit from n, no gene assigned.
- PAS_chr1-4_0211_peptide [cytoplasm] => PAS_chr1-4_0211_peptide [nucleus]. Importing PAS_chr1-4_0211 into n, no gene assigned.
- PAS_chr1-4_0211_subunit [nucleus] => PAS_chr1-4_0211_subunit [cytoplasm]. export PAS_chr1-4_0211 subunit from n, no gene assigned.
- PAS_chr1-4_0211_subunit [nucleus] => PAS_chr1-4_0211_subunit [cytoplasm]. export PAS_chr1-4_0211 subunit from n, no gene assigned.
- PAS_chr1-4_0276_peptide [cytoplasm] => PAS_chr1-4_0276_peptide [nucleus]. Importing PAS_chr1-4_0276 into n, no gene assigned.
- PAS_chr1-4_0276_subunit [nucleus] => PAS_chr1-4_0276_subunit [cytoplasm]. export PAS_chr1-4_0276 subunit from n, no gene assigned.
- PAS_chr1-4_0276_subunit [nucleus] => PAS_chr1-4_0276_subunit [cytoplasm]. export PAS_chr1-4_0276 subunit from n, no gene assigned.
- PAS_chr1-4_0277_peptide [cytoplasm] => PAS_chr1-4_0277_peptide [nucleus]. Importing PAS_chr1-4_0277 into n, no gene assigned.
- PAS_chr1-4_0277_subunit [nucleus] => PAS_chr1-4_0277_subunit [cytoplasm]. export PAS_chr1-4_0277 subunit from n, no gene assigned.
- PAS_chr1-4_0277_subunit [nucleus] => PAS_chr1-4_0277_subunit [cytoplasm]. export PAS_chr1-4_0277 subunit from n, no gene assigned.
- PAS_chr1-4_0285_peptide [cytoplasm] => PAS_chr1-4_0285_peptide [nucleus]. Importing PAS_chr1-4_0285 into n, no gene assigned.
- PAS_chr1-4_0285_subunit [nucleus] => PAS_chr1-4_0285_subunit [cytoplasm]. export PAS_chr1-4_0285 subunit from n, no gene assigned.
- PAS_chr1-4_0285_subunit [nucleus] => PAS_chr1-4_0285_subunit [cytoplasm]. export PAS_chr1-4_0285 subunit from n, no gene assigned.
- PAS_chr1-4_0311_peptide [cytoplasm] => PAS_chr1-4_0311_peptide [nucleus]. Importing PAS_chr1-4_0311 into n, no gene assigned.
- PAS_chr1-4_0311_subunit [nucleus] => PAS_chr1-4_0311_subunit [cytoplasm]. export PAS_chr1-4_0311 subunit from n, no gene assigned.
- PAS_chr1-4_0311_subunit [nucleus] => PAS_chr1-4_0311_subunit [cytoplasm]. export PAS_chr1-4_0311 subunit from n, no gene assigned.
- PAS_chr1-4_0319_peptide [cytoplasm] => PAS_chr1-4_0319_peptide [nucleus]. Importing PAS_chr1-4_0319 into n, no gene assigned.
- PAS_chr1-4_0319_subunit [nucleus] => PAS_chr1-4_0319_subunit [cytoplasm]. export PAS_chr1-4_0319 subunit from n, no gene assigned.
- PAS_chr1-4_0319_subunit [nucleus] => PAS_chr1-4_0319_subunit [cytoplasm]. export PAS_chr1-4_0319 subunit from n, no gene assigned.
- PAS_chr1-4_0356_peptide [cytoplasm] => PAS_chr1-4_0356_peptide [nucleus]. Importing PAS_chr1-4_0356 into n, no gene assigned.
- PAS_chr1-4_0356_subunit [nucleus] => PAS_chr1-4_0356_subunit [cytoplasm]. export PAS_chr1-4_0356 subunit from n, no gene assigned.
- PAS_chr1-4_0356_subunit [nucleus] => PAS_chr1-4_0356_subunit [cytoplasm]. export PAS_chr1-4_0356 subunit from n, no gene assigned.
- PAS_chr1-4_0403_peptide [cytoplasm] => PAS_chr1-4_0403_peptide [nucleus]. Importing PAS_chr1-4_0403 into n, no gene assigned.
- PAS_chr1-4_0403_subunit [nucleus] => PAS_chr1-4_0403_subunit [cytoplasm]. export PAS_chr1-4_0403 subunit from n, no gene assigned.
- PAS_chr1-4_0403_subunit [nucleus] => PAS_chr1-4_0403_subunit [cytoplasm]. export PAS_chr1-4_0403 subunit from n, no gene assigned.
- 3 H2O [cytoplasm] + 3 ATP [cytoplasm] + PAS_chr1-4_0490_translocate_3 [cytoplasm] => 3 H+ [cytoplasm] + 3 Phosphate [cytoplasm] + 3 ADP [cytoplasm] + PAS_chr1-4_0490 [endoplasmic reticulum]. PAS_chr1-4_0490_Post_translation_PSTA_sec_BIP_NEFS_complex, no gene assigned.
- H2O [cytoplasm] + PAS_chr1-4_0490_translocate_3 [cytoplasm] => PAS_chr1-4_0490 [endoplasmic reticulum] + PAS_chr1-4_0490_sp [endoplasmic reticulum]. PAS_chr1-4_0490_Signal peptidase, no gene assigned.
- PAS_chr1-4_0490_sp [endoplasmic reticulum] => PAS_chr1-4_0490_sp [cytoplasm]. PAS_chr1-4_0490_export sp to cytosol, no gene assigned.
- 8 Ubiquitin_for_Transfer [cytoplasm] + PAS_chr1-4_0490_misf_G5 [endoplasmic reticulum] => 8 Ubiquitin [cytoplasm] + PAS_chr1-4_0490_misf_G6 [cytoplasm]. PAS_chr1-4_0490_Survaliancecplx formation of misfoled protein_Yos9p_Hrd1p_Hrd3p, no gene assigned.
- PAS_chr1-4_0490_COP_coated [endoplasmic reticulum] => PAS_chr1-4_0490_COP_coated [cytoplasm]. PAS_chr1-4_0490_COPII_common_ERGLA_Sec12p_Sar1p_Sec23p_Sec24p_Erv29p COPII formation, no gene assigned.
- H2O [cytoplasm] + GTP [cytoplasm] + PAS_chr1-4_0490_COP_coated [cytoplasm] => H+ [cytoplasm] + Phosphate [cytoplasm] + GDP [cytoplasm] + PAS_chr1-4_0490 [Golgi]. PAS_chr1-4_0490_COPII_common_ERGLA_Ypt1p_Uso1p_Bet3p_Bet5p_Trs20p_Trs23p_Trs31p_Trs33p COPII fusion, no gene assigned.
- PAS_chr1-4_0490_mature [Golgi] => PAS_chr1-4_0490_folding [cytoplasm]. PAS chr1-4 0490 mature transportFromGolgiToOthercompartment, no gene assigned.
- PAS_chr1-4_0493_peptide [cytoplasm] => PAS_chr1-4_0493_peptide [nucleus]. Importing PAS_chr1-4_0493 into n, no gene assigned.
- PAS_chr1-4_0493_subunit [nucleus] => PAS_chr1-4_0493_subunit [cytoplasm]. export PAS_chr1-4_0493 subunit from n, no gene assigned.
- PAS_chr1-4_0493_subunit [nucleus] => PAS_chr1-4_0493_subunit [cytoplasm]. export PAS_chr1-4_0493 subunit from n, no gene assigned.
- PAS_chr1-4_0539_peptide [cytoplasm] => PAS_chr1-4_0539_peptide [nucleus]. Importing PAS_chr1-4_0539 into n, no gene assigned.
- PAS_chr1-4_0539_subunit [nucleus] => PAS_chr1-4_0539_subunit [cytoplasm]. export PAS_chr1-4_0539 subunit from n, no gene assigned.
- PAS_chr1-4_0539_subunit [nucleus] => PAS_chr1-4_0539_subunit [cytoplasm]. export PAS_chr1-4_0539 subunit from n, no gene assigned.
- PAS_chr1-4_0592_peptide [cytoplasm] => PAS_chr1-4_0592_peptide [nucleus]. Importing PAS_chr1-4_0592 into n, no gene assigned.
- PAS_chr1-4_0592_subunit [nucleus] => PAS_chr1-4_0592_subunit [cytoplasm]. export PAS_chr1-4_0592 subunit from n, no gene assigned.
- PAS_chr1-4_0592_subunit [nucleus] => PAS_chr1-4_0592_subunit [cytoplasm]. export PAS_chr1-4_0592 subunit from n, no gene assigned.
- PAS_chr1-4_0640_peptide [cytoplasm] => PAS_chr1-4_0640_peptide [nucleus]. Importing PAS_chr1-4_0640 into n, no gene assigned.
- PAS_chr1-4_0640_subunit [nucleus] => PAS_chr1-4_0640_subunit [cytoplasm]. export PAS_chr1-4_0640 subunit from n, no gene assigned.
- PAS_chr1-4_0640_subunit [nucleus] => PAS_chr1-4_0640_subunit [cytoplasm]. export PAS_chr1-4_0640 subunit from n, no gene assigned.
- PAS_chr1-4_0642_peptide [cytoplasm] => PAS_chr1-4_0642_peptide [nucleus]. Importing PAS_chr1-4_0642 into n, no gene assigned.
- PAS_chr1-4_0642_subunit [nucleus] => PAS_chr1-4_0642_subunit [cytoplasm]. export PAS_chr1-4_0642 subunit from n, no gene assigned.
- PAS_chr1-4_0642_subunit [nucleus] => PAS_chr1-4_0642_subunit [cytoplasm]. export PAS_chr1-4_0642 subunit from n, no gene assigned.
- PAS_chr1-4_0664_peptide [cytoplasm] => PAS_chr1-4_0664_peptide [nucleus]. Importing PAS_chr1-4_0664 into n, no gene assigned.
- PAS_chr1-4_0664_subunit [nucleus] => PAS_chr1-4_0664_subunit [cytoplasm]. export PAS_chr1-4_0664 subunit from n, no gene assigned.
- PAS_chr1-4_0664_subunit [nucleus] => PAS_chr1-4_0664_subunit [cytoplasm]. export PAS_chr1-4_0664 subunit from n, no gene assigned.
- PAS_chr2-1_0030_peptide [cytoplasm] => PAS_chr2-1_0030_peptide [nucleus]. Importing PAS_chr2-1_0030 into n, no gene assigned.
- PAS_chr2-1_0030_subunit [nucleus] => PAS_chr2-1_0030_subunit [cytoplasm]. export PAS_chr2-1_0030 subunit from n, no gene assigned.
- PAS_chr2-1_0030_subunit [nucleus] => PAS_chr2-1_0030_subunit [cytoplasm]. export PAS_chr2-1_0030 subunit from n, no gene assigned.
- PAS_chr2-1_0234_peptide [cytoplasm] => PAS_chr2-1_0234_peptide [nucleus]. Importing PAS_chr2-1_0234 into n, no gene assigned.
- PAS_chr2-1_0234_subunit [nucleus] => PAS_chr2-1_0234_subunit [cytoplasm]. export PAS_chr2-1_0234 subunit from n, no gene assigned.
- PAS_chr2-1_0234_subunit [nucleus] => PAS_chr2-1_0234_subunit [cytoplasm]. export PAS_chr2-1_0234 subunit from n, no gene assigned.
- PAS_chr2-1_0245_peptide [cytoplasm] => PAS_chr2-1_0245_peptide [nucleus]. Importing PAS_chr2-1_0245 into n, no gene assigned.
- PAS_chr2-1_0245_subunit [nucleus] => PAS_chr2-1_0245_subunit [cytoplasm]. export PAS_chr2-1_0245 subunit from n, no gene assigned.
- PAS_chr2-1_0245_subunit [nucleus] => PAS_chr2-1_0245_subunit [cytoplasm]. export PAS_chr2-1_0245 subunit from n, no gene assigned.
- PAS_chr2-1_0378_peptide [cytoplasm] => PAS_chr2-1_0378_peptide [nucleus]. Importing PAS_chr2-1_0378 into n, no gene assigned.
- PAS_chr2-1_0378_subunit [nucleus] => PAS_chr2-1_0378_subunit [cytoplasm]. export PAS_chr2-1_0378 subunit from n, no gene assigned.
- PAS_chr2-1_0378_subunit [nucleus] => PAS_chr2-1_0378_subunit [cytoplasm]. export PAS_chr2-1_0378 subunit from n, no gene assigned.
- PAS_chr2-1_0481_peptide [cytoplasm] => PAS_chr2-1_0481_peptide [nucleus]. Importing PAS_chr2-1_0481 into n, no gene assigned.
- PAS_chr2-1_0481_subunit [nucleus] => PAS_chr2-1_0481_subunit [cytoplasm]. export PAS_chr2-1_0481 subunit from n, no gene assigned.
- PAS_chr2-1_0481_subunit [nucleus] => PAS_chr2-1_0481_subunit [cytoplasm]. export PAS_chr2-1_0481 subunit from n, no gene assigned.
- PAS_chr2-1_0592_peptide [cytoplasm] => PAS_chr2-1_0592_peptide [nucleus]. Importing PAS_chr2-1_0592 into n, no gene assigned.
- PAS_chr2-1_0592_subunit [nucleus] => PAS_chr2-1_0592_subunit [cytoplasm]. export PAS_chr2-1_0592 subunit from n, no gene assigned.
- PAS_chr2-1_0592_subunit [nucleus] => PAS_chr2-1_0592_subunit [cytoplasm]. export PAS_chr2-1_0592 subunit from n, no gene assigned.
- PAS_chr2-1_0606_peptide [cytoplasm] => PAS_chr2-1_0606_peptide [nucleus]. Importing PAS_chr2-1_0606 into n, no gene assigned.
- PAS_chr2-1_0606_subunit [nucleus] => PAS_chr2-1_0606_subunit [cytoplasm]. export PAS_chr2-1_0606 subunit from n, no gene assigned.
- PAS_chr2-1_0606_subunit [nucleus] => PAS_chr2-1_0606_subunit [cytoplasm]. export PAS_chr2-1_0606 subunit from n, no gene assigned.
- PAS_chr2-1_0655_peptide [cytoplasm] => PAS_chr2-1_0655_peptide [nucleus]. Importing PAS_chr2-1_0655 into n, no gene assigned.
- PAS_chr2-1_0655_subunit [nucleus] => PAS_chr2-1_0655_subunit [cytoplasm]. export PAS_chr2-1_0655 subunit from n, no gene assigned.
- PAS_chr2-1_0655_subunit [nucleus] => PAS_chr2-1_0655_subunit [cytoplasm]. export PAS_chr2-1_0655 subunit from n, no gene assigned.
- PAS_chr2-1_0680_peptide [cytoplasm] => PAS_chr2-1_0680_peptide [nucleus]. Importing PAS_chr2-1_0680 into n, no gene assigned.
- PAS_chr2-1_0680_subunit [nucleus] => PAS_chr2-1_0680_subunit [cytoplasm]. export PAS_chr2-1_0680 subunit from n, no gene assigned.
- PAS_chr2-1_0680_subunit [nucleus] => PAS_chr2-1_0680_subunit [cytoplasm]. export PAS_chr2-1_0680 subunit from n, no gene assigned.
- PAS_chr2-1_0709_peptide [cytoplasm] => PAS_chr2-1_0709_peptide [nucleus]. Importing PAS_chr2-1_0709 into n, no gene assigned.
- PAS_chr2-1_0709_subunit [nucleus] => PAS_chr2-1_0709_subunit [cytoplasm]. export PAS_chr2-1_0709 subunit from n, no gene assigned.
- PAS_chr2-1_0709_subunit [nucleus] => PAS_chr2-1_0709_subunit [cytoplasm]. export PAS_chr2-1_0709 subunit from n, no gene assigned.
- PAS_chr2-1_0725_peptide [cytoplasm] => PAS_chr2-1_0725_peptide [nucleus]. Importing PAS_chr2-1_0725 into n, no gene assigned.
- PAS_chr2-1_0725_subunit [nucleus] => PAS_chr2-1_0725_subunit [cytoplasm]. export PAS_chr2-1_0725 subunit from n, no gene assigned.
- PAS_chr2-1_0725_subunit [nucleus] => PAS_chr2-1_0725_subunit [cytoplasm]. export PAS_chr2-1_0725 subunit from n, no gene assigned.
- PAS_chr2-1_0781_peptide [cytoplasm] => PAS_chr2-1_0781_peptide [nucleus]. Importing PAS_chr2-1_0781 into n, no gene assigned.
- PAS_chr2-1_0781_subunit [nucleus] => PAS_chr2-1_0781_subunit [cytoplasm]. export PAS_chr2-1_0781 subunit from n, no gene assigned.
- PAS_chr2-1_0781_subunit [nucleus] => PAS_chr2-1_0781_subunit [cytoplasm]. export PAS_chr2-1_0781 subunit from n, no gene assigned.
- PAS_chr2-1_0861_peptide [cytoplasm] => PAS_chr2-1_0861_peptide [nucleus]. Importing PAS_chr2-1_0861 into n, no gene assigned.
- PAS_chr2-1_0861_subunit [nucleus] => PAS_chr2-1_0861_subunit [cytoplasm]. export PAS_chr2-1_0861 subunit from n, no gene assigned.
- PAS_chr2-1_0861_subunit [nucleus] => PAS_chr2-1_0861_subunit [cytoplasm]. export PAS_chr2-1_0861 subunit from n, no gene assigned.
- PAS_chr2-1_0863_peptide [cytoplasm] => PAS_chr2-1_0863_peptide [nucleus]. Importing PAS_chr2-1_0863 into n, no gene assigned.
- PAS_chr2-1_0863_subunit [nucleus] => PAS_chr2-1_0863_subunit [cytoplasm]. export PAS_chr2-1_0863 subunit from n, no gene assigned.
- PAS_chr2-1_0863_subunit [nucleus] => PAS_chr2-1_0863_subunit [cytoplasm]. export PAS_chr2-1_0863 subunit from n, no gene assigned.
- PAS_chr2-2_0045_peptide [cytoplasm] => PAS_chr2-2_0045_peptide [nucleus]. Importing PAS_chr2-2_0045 into n, no gene assigned.
- PAS_chr2-2_0045_subunit [nucleus] => PAS_chr2-2_0045_subunit [cytoplasm]. export PAS_chr2-2_0045 subunit from n, no gene assigned.
- PAS_chr2-2_0045_subunit [nucleus] => PAS_chr2-2_0045_subunit [cytoplasm]. export PAS_chr2-2_0045 subunit from n, no gene assigned.
- PAS_chr2-2_0055_peptide [cytoplasm] => PAS_chr2-2_0055_peptide [nucleus]. Importing PAS_chr2-2_0055 into n, no gene assigned.
- PAS_chr2-2_0055_subunit [nucleus] => PAS_chr2-2_0055_subunit [cytoplasm]. export PAS_chr2-2_0055 subunit from n, no gene assigned.
- PAS_chr2-2_0055_subunit [nucleus] => PAS_chr2-2_0055_subunit [cytoplasm]. export PAS_chr2-2_0055 subunit from n, no gene assigned.
- PAS_chr2-2_0099_peptide [cytoplasm] => PAS_chr2-2_0099_peptide [nucleus]. Importing PAS_chr2-2_0099 into n, no gene assigned.
- PAS_chr2-2_0099_subunit [nucleus] => PAS_chr2-2_0099_subunit [cytoplasm]. export PAS_chr2-2_0099 subunit from n, no gene assigned.
- PAS_chr2-2_0099_subunit [nucleus] => PAS_chr2-2_0099_subunit [cytoplasm]. export PAS_chr2-2_0099 subunit from n, no gene assigned.
- PAS_chr2-2_0129_peptide [cytoplasm] => PAS_chr2-2_0129_peptide [nucleus]. Importing PAS_chr2-2_0129 into n, no gene assigned.
- PAS_chr2-2_0129_subunit [nucleus] => PAS_chr2-2_0129_subunit [cytoplasm]. export PAS_chr2-2_0129 subunit from n, no gene assigned.
- PAS_chr2-2_0129_subunit [nucleus] => PAS_chr2-2_0129_subunit [cytoplasm]. export PAS_chr2-2_0129 subunit from n, no gene assigned.
- PAS_chr2-2_0130_peptide [cytoplasm] => PAS_chr2-2_0130_peptide [nucleus]. Importing PAS_chr2-2_0130 into n, no gene assigned.
- PAS_chr2-2_0130_subunit [nucleus] => PAS_chr2-2_0130_subunit [cytoplasm]. export PAS_chr2-2_0130 subunit from n, no gene assigned.
- PAS_chr2-2_0130_subunit [nucleus] => PAS_chr2-2_0130_subunit [cytoplasm]. export PAS_chr2-2_0130 subunit from n, no gene assigned.
- PAS_chr2-2_0196_peptide [cytoplasm] => PAS_chr2-2_0196_peptide [nucleus]. Importing PAS_chr2-2_0196 into n, no gene assigned.
- PAS_chr2-2_0196_subunit [nucleus] => PAS_chr2-2_0196_subunit [cytoplasm]. export PAS_chr2-2_0196 subunit from n, no gene assigned.
- PAS_chr2-2_0196_subunit [nucleus] => PAS_chr2-2_0196_subunit [cytoplasm]. export PAS_chr2-2_0196 subunit from n, no gene assigned.
- PAS_chr2-2_0242_peptide [cytoplasm] => PAS_chr2-2_0242_peptide [nucleus]. Importing PAS_chr2-2_0242 into n, no gene assigned.
- PAS_chr2-2_0242_subunit [nucleus] => PAS_chr2-2_0242_subunit [cytoplasm]. export PAS_chr2-2_0242 subunit from n, no gene assigned.
- PAS_chr2-2_0242_subunit [nucleus] => PAS_chr2-2_0242_subunit [cytoplasm]. export PAS_chr2-2_0242 subunit from n, no gene assigned.
- PAS_chr2-2_0379_peptide [cytoplasm] => PAS_chr2-2_0379_peptide [nucleus]. Importing PAS_chr2-2_0379 into n, no gene assigned.
- PAS_chr2-2_0379_subunit [nucleus] => PAS_chr2-2_0379_subunit [cytoplasm]. export PAS_chr2-2_0379 subunit from n, no gene assigned.
- PAS_chr2-2_0379_subunit [nucleus] => PAS_chr2-2_0379_subunit [cytoplasm]. export PAS_chr2-2_0379 subunit from n, no gene assigned.
- PAS_chr3_0065_peptide [cytoplasm] => PAS_chr3_0065_peptide [nucleus]. Importing PAS_chr3_0065 into n, no gene assigned.
- PAS_chr3_0065_subunit [nucleus] => PAS_chr3_0065_subunit [cytoplasm]. export PAS_chr3_0065 subunit from n, no gene assigned.
- PAS_chr3_0094_peptide [cytoplasm] => PAS_chr3_0094_peptide [nucleus]. Importing PAS_chr3_0094 into n, no gene assigned.
- PAS_chr3_0094_subunit [nucleus] => PAS_chr3_0094_subunit [cytoplasm]. export PAS_chr3_0094 subunit from n, no gene assigned.
- PAS_chr3_0110_peptide [cytoplasm] => PAS_chr3_0110_peptide [nucleus]. Importing PAS_chr3_0110 into n, no gene assigned.
- PAS_chr3_0110_subunit [nucleus] => PAS_chr3_0110_subunit [cytoplasm]. export PAS_chr3_0110 subunit from n, no gene assigned.
- PAS_chr3_0131_peptide [cytoplasm] => PAS_chr3_0131_peptide [nucleus]. Importing PAS_chr3_0131 into n, no gene assigned.
- PAS_chr3_0131_subunit [nucleus] => PAS_chr3_0131_subunit [cytoplasm]. export PAS_chr3_0131 subunit from n, no gene assigned.
- PAS_chr3_0160_peptide [cytoplasm] => PAS_chr3_0160_peptide [nucleus]. Importing PAS_chr3_0160 into n, no gene assigned.
- PAS_chr3_0160_subunit [nucleus] => PAS_chr3_0160_subunit [cytoplasm]. export PAS_chr3_0160 subunit from n, no gene assigned.
- PAS_chr3_0207_peptide [cytoplasm] => PAS_chr3_0207_peptide [nucleus]. Importing PAS_chr3_0207 into n, no gene assigned.
- PAS_chr3_0207_subunit [nucleus] => PAS_chr3_0207_subunit [cytoplasm]. export PAS_chr3_0207 subunit from n, no gene assigned.
- PAS_chr3_0212_peptide [cytoplasm] => PAS_chr3_0212_peptide [nucleus]. Importing PAS_chr3_0212 into n, no gene assigned.
- PAS_chr3_0212_subunit [nucleus] => PAS_chr3_0212_subunit [cytoplasm]. export PAS_chr3_0212 subunit from n, no gene assigned.
- PAS_chr3_0240_peptide [cytoplasm] => PAS_chr3_0240_peptide [nucleus]. Importing PAS_chr3_0240 into n, no gene assigned.
- PAS_chr3_0240_subunit [nucleus] => PAS_chr3_0240_subunit [cytoplasm]. export PAS_chr3_0240 subunit from n, no gene assigned.
- PAS_chr3_0268_peptide [cytoplasm] => PAS_chr3_0268_peptide [nucleus]. Importing PAS_chr3_0268 into n, no gene assigned.
- PAS_chr3_0268_subunit [nucleus] => PAS_chr3_0268_subunit [cytoplasm]. export PAS_chr3_0268 subunit from n, no gene assigned.
- 7 H2O [cytoplasm] + 7 ATP [cytoplasm] + PAS_chr3_0290_translocate_3 [cytoplasm] => 7 H+ [cytoplasm] + 7 Phosphate [cytoplasm] + 7 ADP [cytoplasm] + PAS_chr3_0290 [endoplasmic reticulum]. PAS_chr3_0290_Post_translation_PSTA_sec_BIP_NEFS_complex, no gene assigned.
- H2O [cytoplasm] + PAS_chr3_0290_translocate_3 [cytoplasm] => PAS_chr3_0290 [endoplasmic reticulum] + PAS_chr3_0290_sp [endoplasmic reticulum]. PAS_chr3_0290_Signal peptidase, no gene assigned.
- PAS_chr3_0290_sp [endoplasmic reticulum] => PAS_chr3_0290_sp [cytoplasm]. PAS_chr3_0290_export sp to cytosol, no gene assigned.
- 8 Ubiquitin_for_Transfer [cytoplasm] + PAS_chr3_0290_OG_M1_M9_misf_G5 [endoplasmic reticulum] => 8 Ubiquitin [cytoplasm] + PAS_chr3_0290_OG_M1_M9_misf_G6 [cytoplasm]. PAS_chr3_0290_OG_M1_M9_Survaliancecplx formation of misfoled protein_Yos9p_Hrd1p_Hrd3p, no gene assigned.
- PAS_chr3_0290_OG_M1_M9_misf_G6 [cytoplasm] => 2 N-Acetyl-D-glucosamine 1-phosphate [cytoplasm] + 10 D-Mannose [endoplasmic reticulum] + PAS_chr3_0290_misfolding [cytoplasm]. PAS chr3 0290 OG M1 M9 ERAD sec Dsk2p Rad23p Png1p Uba1p complex, no gene assigned.
- PAS_chr3_0290_OG_M1_M8_COP_coated [endoplasmic reticulum] => PAS_chr3_0290_OG_M1_M8_COP_coated [cytoplasm]. PAS_chr3_0290_OG_M1_M8_COPII_common_ERGLA_Sec12p_Sar1p_Sec23p_Sec24p_Erv29p COPII formation, no gene assigned.
- H2O [cytoplasm] + GTP [cytoplasm] + PAS_chr3_0290_OG_M1_M8_COP_coated [cytoplasm] => H+ [cytoplasm] + Phosphate [cytoplasm] + GDP [cytoplasm] + PAS_chr3_0290_OG_M1_M8 [Golgi]. PAS_chr3_0290_OG_M1_M8_COPII_common_ERGLA_Ypt1p_Uso1p_bug1p_Bet3p_Bet5p_Trs20p_Trs23p_Trs31p_Trs33p COPII fusion, no gene assigned.
- 4 H2O [cytoplasm] + 4 GTP [cytoplasm] + PAS_chr3_0290_OG_M1_M8_GNG_G4_GOG_G1_mature [Golgi] => 4 H+ [cytoplasm] + 4 Phosphate [cytoplasm] + 4 GDP [cytoplasm] + PAS_chr3_0290_folding [vacuolar membrane]. PAS_chr3_0290_OG_M1_M8_GNG_G4_GOG_G1_mature_Direct vacuol transit pathway_Apl6p_Aps3p_Apm3p_Apl5p_Vam3p_Clc1p_Chc1p_Arf1p_Swa2p_Vps1p, no gene assigned.
- PAS_chr3_0344_peptide [cytoplasm] => PAS_chr3_0344_peptide [nucleus]. Importing PAS_chr3_0344 into n, no gene assigned.
- PAS_chr3_0344_subunit [nucleus] => PAS_chr3_0344_subunit [cytoplasm]. export PAS_chr3_0344 subunit from n, no gene assigned.
- PAS_chr3_0573_peptide [cytoplasm] => PAS_chr3_0573_peptide [nucleus]. Importing PAS_chr3_0573 into n, no gene assigned.
- PAS_chr3_0573_subunit [nucleus] => PAS_chr3_0573_subunit [cytoplasm]. export PAS_chr3_0573 subunit from n, no gene assigned.
- PAS_chr3_0681_peptide [cytoplasm] => PAS_chr3_0681_peptide [mitochondrion]. Importing PAS_chr3_0681 into m, no gene assigned.
- PAS_chr3_0681_subunit [mitochondrion] => PAS_chr3_0681_subunit [cytoplasm]. export PAS_chr3_0681 subunit from m, no gene assigned.
- PAS_chr3_0683_peptide [cytoplasm] => PAS_chr3_0683_peptide [nucleus]. Importing PAS_chr3_0683 into n, no gene assigned.
- PAS_chr3_0683_subunit [nucleus] => PAS_chr3_0683_subunit [cytoplasm]. export PAS_chr3_0683 subunit from n, no gene assigned.
- PAS_chr3_0684_peptide [cytoplasm] => PAS_chr3_0684_peptide [nucleus]. Importing PAS_chr3_0684 into n, no gene assigned.
- PAS_chr3_0684_subunit [nucleus] => PAS_chr3_0684_subunit [cytoplasm]. export PAS_chr3_0684 subunit from n, no gene assigned.
- PAS_chr3_0722_peptide [cytoplasm] => PAS_chr3_0722_peptide [nucleus]. Importing PAS_chr3_0722 into n, no gene assigned.
- PAS_chr3_0722_subunit [nucleus] => PAS_chr3_0722_subunit [cytoplasm]. export PAS_chr3_0722 subunit from n, no gene assigned.
- PAS_chr3_0738_peptide [cytoplasm] => PAS_chr3_0738_peptide [nucleus]. Importing PAS_chr3_0738 into n, no gene assigned.
- PAS_chr3_0738_subunit [nucleus] => PAS_chr3_0738_subunit [cytoplasm]. export PAS_chr3_0738 subunit from n, no gene assigned.
- PAS_chr3_0757_peptide [cytoplasm] => PAS_chr3_0757_peptide [nucleus]. Importing PAS_chr3_0757 into n, no gene assigned.
- PAS_chr3_0757_subunit [nucleus] => PAS_chr3_0757_subunit [cytoplasm]. export PAS_chr3_0757 subunit from n, no gene assigned.
- PAS_chr3_0782_peptide [cytoplasm] => PAS_chr3_0782_peptide [nucleus]. Importing PAS_chr3_0782 into n, no gene assigned.
- PAS_chr3_0782_subunit [nucleus] => PAS_chr3_0782_subunit [cytoplasm]. export PAS_chr3_0782 subunit from n, no gene assigned.
- PAS_chr3_0785_peptide [cytoplasm] => PAS_chr3_0785_peptide [nucleus]. Importing PAS_chr3_0785 into n, no gene assigned.
- PAS_chr3_0785_subunit [nucleus] => PAS_chr3_0785_subunit [cytoplasm]. export PAS_chr3_0785 subunit from n, no gene assigned.
- PAS_chr3_0818_peptide [cytoplasm] => PAS_chr3_0818_peptide [nucleus]. Importing PAS_chr3_0818 into n, no gene assigned.
- PAS_chr3_0818_subunit [nucleus] => PAS_chr3_0818_subunit [cytoplasm]. export PAS_chr3_0818 subunit from n, no gene assigned.
- PAS_chr3_0846_peptide [cytoplasm] => PAS_chr3_0846_peptide [nucleus]. Importing PAS_chr3_0846 into n, no gene assigned.
- PAS_chr3_0846_subunit [nucleus] => PAS_chr3_0846_subunit [cytoplasm]. export PAS_chr3_0846 subunit from n, no gene assigned.
- PAS_chr3_0903_peptide [cytoplasm] => PAS_chr3_0903_peptide [nucleus]. Importing PAS_chr3_0903 into n, no gene assigned.
- PAS_chr3_0903_subunit [nucleus] => PAS_chr3_0903_subunit [cytoplasm]. export PAS_chr3_0903 subunit from n, no gene assigned.
- PAS_chr3_0991_peptide [cytoplasm] => PAS_chr3_0991_peptide [nucleus]. Importing PAS_chr3_0991 into n, no gene assigned.
- PAS_chr3_0991_subunit [nucleus] => PAS_chr3_0991_subunit [cytoplasm]. export PAS_chr3_0991 subunit from n, no gene assigned.
- PAS_chr3_1036_peptide [cytoplasm] => PAS_chr3_1036_peptide [nucleus]. Importing PAS_chr3_1036 into n, no gene assigned.
- PAS_chr3_1036_subunit [nucleus] => PAS_chr3_1036_subunit [cytoplasm]. export PAS_chr3_1036 subunit from n, no gene assigned.
- PAS_chr3_1041_peptide [cytoplasm] => PAS_chr3_1041_peptide [nucleus]. Importing PAS_chr3_1041 into n, no gene assigned.
- PAS_chr3_1041_subunit [nucleus] => PAS_chr3_1041_subunit [cytoplasm]. export PAS_chr3_1041 subunit from n, no gene assigned.
- PAS_chr3_1103_peptide [cytoplasm] => PAS_chr3_1103_peptide [nucleus]. Importing PAS_chr3_1103 into n, no gene assigned.
- PAS_chr3_1103_subunit [nucleus] => PAS_chr3_1103_subunit [cytoplasm]. export PAS_chr3_1103 subunit from n, no gene assigned.
- PAS_chr3_1118_peptide [cytoplasm] => PAS_chr3_1118_peptide [nucleus]. Importing PAS_chr3_1118 into n, no gene assigned.
- PAS_chr3_1118_subunit [nucleus] => PAS_chr3_1118_subunit [cytoplasm]. export PAS_chr3_1118 subunit from n, no gene assigned.
- PAS_chr3_1129_peptide [cytoplasm] => PAS_chr3_1129_peptide [nucleus]. Importing PAS_chr3_1129 into n, no gene assigned.
- PAS_chr3_1129_subunit [nucleus] => PAS_chr3_1129_subunit [cytoplasm]. export PAS_chr3_1129 subunit from n, no gene assigned.
- PAS_chr4_0030_peptide [cytoplasm] => PAS_chr4_0030_peptide [nucleus]. Importing PAS_chr4_0030 into n, no gene assigned.
- PAS_chr4_0030_subunit [nucleus] => PAS_chr4_0030_subunit [cytoplasm]. export PAS_chr4_0030 subunit from n, no gene assigned.
- PAS_chr4_0105_peptide [cytoplasm] => PAS_chr4_0105_peptide [nucleus]. Importing PAS_chr4_0105 into n, no gene assigned.
- PAS_chr4_0105_subunit [nucleus] => PAS_chr4_0105_subunit [cytoplasm]. export PAS_chr4_0105 subunit from n, no gene assigned.
- PAS_chr4_0185_peptide [cytoplasm] => PAS_chr4_0185_peptide [nucleus]. Importing PAS_chr4_0185 into n, no gene assigned.
- PAS_chr4_0185_subunit [nucleus] => PAS_chr4_0185_subunit [cytoplasm]. export PAS_chr4_0185 subunit from n, no gene assigned.
- PAS_chr4_0231_peptide [cytoplasm] => PAS_chr4_0231_peptide [nucleus]. Importing PAS_chr4_0231 into n, no gene assigned.
- PAS_chr4_0231_subunit [nucleus] => PAS_chr4_0231_subunit [cytoplasm]. export PAS_chr4_0231 subunit from n, no gene assigned.
- PAS_chr4_0258_peptide [cytoplasm] => PAS_chr4_0258_peptide [nucleus]. Importing PAS_chr4_0258 into n, no gene assigned.
- PAS_chr4_0258_subunit [nucleus] => PAS_chr4_0258_subunit [cytoplasm]. export PAS_chr4_0258 subunit from n, no gene assigned.
- PAS_chr4_0278_peptide [cytoplasm] => PAS_chr4_0278_peptide [nucleus]. Importing PAS_chr4_0278 into n, no gene assigned.
- PAS_chr4_0278_subunit [nucleus] => PAS_chr4_0278_subunit [cytoplasm]. export PAS_chr4_0278 subunit from n, no gene assigned.
- PAS_chr4_0299_peptide [cytoplasm] => PAS_chr4_0299_peptide [nucleus]. Importing PAS_chr4_0299 into n, no gene assigned.
- PAS_chr4_0299_subunit [nucleus] => PAS_chr4_0299_subunit [cytoplasm]. export PAS_chr4_0299 subunit from n, no gene assigned.
- PAS_chr4_0423_peptide [cytoplasm] => PAS_chr4_0423_peptide [nucleus]. Importing PAS_chr4_0423 into n, no gene assigned.
- PAS_chr4_0423_subunit [nucleus] => PAS_chr4_0423_subunit [cytoplasm]. export PAS_chr4_0423 subunit from n, no gene assigned.
- PAS_chr4_0464_peptide [cytoplasm] => PAS_chr4_0464_peptide [nucleus]. Importing PAS_chr4_0464 into n, no gene assigned.
- PAS_chr4_0464_subunit [nucleus] => PAS_chr4_0464_subunit [cytoplasm]. export PAS_chr4_0464 subunit from n, no gene assigned.
- PAS_chr4_0512_peptide [cytoplasm] => PAS_chr4_0512_peptide [nucleus]. Importing PAS_chr4_0512 into n, no gene assigned.
- PAS_chr4_0512_subunit [nucleus] => PAS_chr4_0512_subunit [cytoplasm]. export PAS_chr4_0512 subunit from n, no gene assigned.
- PAS_chr4_0547_peptide [cytoplasm] => PAS_chr4_0547_peptide [nucleus]. Importing PAS_chr4_0547 into n, no gene assigned.
- PAS_chr4_0547_subunit [nucleus] => PAS_chr4_0547_subunit [cytoplasm]. export PAS_chr4_0547 subunit from n, no gene assigned.
- PAS_chr4_0661_peptide [cytoplasm] => PAS_chr4_0661_peptide [nucleus]. Importing PAS_chr4_0661 into n, no gene assigned.
- PAS_chr4_0661_subunit [nucleus] => PAS_chr4_0661_subunit [cytoplasm]. export PAS_chr4_0661 subunit from n, no gene assigned.
- PAS_chr4_0667_peptide [cytoplasm] => PAS_chr4_0667_peptide [nucleus]. Importing PAS_chr4_0667 into n, no gene assigned.
- PAS_chr4_0667_subunit [nucleus] => PAS_chr4_0667_subunit [cytoplasm]. export PAS_chr4_0667 subunit from n, no gene assigned.
- PAS_chr4_0701_peptide [cytoplasm] => PAS_chr4_0701_peptide [nucleus]. Importing PAS_chr4_0701 into n, no gene assigned.
- PAS_chr4_0701_subunit [nucleus] => PAS_chr4_0701_subunit [cytoplasm]. export PAS_chr4_0701 subunit from n, no gene assigned.
- PAS_chr4_0716_peptide [cytoplasm] => PAS_chr4_0716_peptide [nucleus]. Importing PAS_chr4_0716 into n, no gene assigned.
- PAS_chr4_0716_subunit [nucleus] => PAS_chr4_0716_subunit [cytoplasm]. export PAS_chr4_0716 subunit from n, no gene assigned.
- PAS_chr4_0717_peptide [cytoplasm] => PAS_chr4_0717_peptide [nucleus]. Importing PAS_chr4_0717 into n, no gene assigned.
- PAS_chr4_0717_subunit [nucleus] => PAS_chr4_0717_subunit [cytoplasm]. export PAS_chr4_0717 subunit from n, no gene assigned.
- PAS_chr4_0728_peptide [cytoplasm] => PAS_chr4_0728_peptide [nucleus]. Importing PAS_chr4_0728 into n, no gene assigned.
- PAS_chr4_0728_subunit [nucleus] => PAS_chr4_0728_subunit [cytoplasm]. export PAS_chr4_0728 subunit from n, no gene assigned.
- PAS_chr4_0742_peptide [cytoplasm] => PAS_chr4_0742_peptide [nucleus]. Importing PAS_chr4_0742 into n, no gene assigned.
- PAS_chr4_0742_subunit [nucleus] => PAS_chr4_0742_subunit [cytoplasm]. export PAS_chr4_0742 subunit from n, no gene assigned.
- PAS_chr4_0750_peptide [cytoplasm] => PAS_chr4_0750_peptide [nucleus]. Importing PAS_chr4_0750 into n, no gene assigned.
- PAS_chr4_0750_subunit [nucleus] => PAS_chr4_0750_subunit [cytoplasm]. export PAS_chr4_0750 subunit from n, no gene assigned.
- PAS_chr4_0761_peptide [cytoplasm] => PAS_chr4_0761_peptide [nucleus]. Importing PAS_chr4_0761 into n, no gene assigned.
- PAS_chr4_0761_subunit [nucleus] => PAS_chr4_0761_subunit [cytoplasm]. export PAS_chr4_0761 subunit from n, no gene assigned.
- PAS_chr4_0803_peptide [cytoplasm] => PAS_chr4_0803_peptide [nucleus]. Importing PAS_chr4_0803 into n, no gene assigned.
- PAS_chr4_0803_subunit [nucleus] => PAS_chr4_0803_subunit [cytoplasm]. export PAS_chr4_0803 subunit from n, no gene assigned.
- PAS_chr4_0831_peptide [cytoplasm] => PAS_chr4_0831_peptide [nucleus]. Importing PAS_chr4_0831 into n, no gene assigned.
- PAS_chr4_0831_subunit [nucleus] => PAS_chr4_0831_subunit [cytoplasm]. export PAS_chr4_0831 subunit from n, no gene assigned.
- PAS_chr4_0872_peptide [cytoplasm] => PAS_chr4_0872_peptide [nucleus]. Importing PAS_chr4_0872 into n, no gene assigned.
- PAS_chr4_0872_subunit [nucleus] => PAS_chr4_0872_subunit [cytoplasm]. export PAS_chr4_0872 subunit from n, no gene assigned.
- PAS_chr4_0901_peptide [cytoplasm] => PAS_chr4_0901_peptide [nucleus]. Importing PAS_chr4_0901 into n, no gene assigned.
- PAS_chr4_0901_subunit [nucleus] => PAS_chr4_0901_subunit [cytoplasm]. export PAS_chr4_0901 subunit from n, no gene assigned.
- PAS_chr4_0930_peptide [cytoplasm] => PAS_chr4_0930_peptide [nucleus]. Importing PAS_chr4_0930 into n, no gene assigned.
- PAS_chr4_0930_subunit [nucleus] => PAS_chr4_0930_subunit [cytoplasm]. export PAS_chr4_0930 subunit from n, no gene assigned.
- PAS_chr4_0952_peptide [cytoplasm] => PAS_chr4_0952_peptide [nucleus]. Importing PAS_chr4_0952 into n, no gene assigned.
- PAS_chr4_0952_subunit [nucleus] => PAS_chr4_0952_subunit [cytoplasm]. export PAS_chr4_0952 subunit from n, no gene assigned.
- PAS_chr4_0966_peptide [cytoplasm] => PAS_chr4_0966_peptide [nucleus]. Importing PAS_chr4_0966 into n, no gene assigned.
- PAS_chr4_0966_subunit [nucleus] => PAS_chr4_0966_subunit [cytoplasm]. export PAS_chr4_0966 subunit from n, no gene assigned.
- dummyER_translocate_3 [cytoplasm] => dummyER [endoplasmic reticulum]. dummyER_Post_translation_PSTA_sec_BIP_NEFS_complex, no gene assigned.
- H2O [cytoplasm] + dummyER_translocate_3 [cytoplasm] => dummyER [endoplasmic reticulum] + dummyER_sp [endoplasmic reticulum]. dummyER_Signal peptidase, no gene assigned.
- dummyER_sp [endoplasmic reticulum] => dummyER_sp [cytoplasm]. dummyER_export sp to cytosol, no gene assigned.
- 8 Ubiquitin_for_Transfer [cytoplasm] + dummyER_DSB_GPI_G6_OG_M1_M9_misf_G5 [endoplasmic reticulum] => 8 Ubiquitin [cytoplasm] + dummyER_DSB_GPI_G6_OG_M1_M9_misf_G6 [cytoplasm]. dummyER_DSB_GPI_G6_OG_M1_M9_Survaliancecplx formation of misfoled protein_Yos9p_Hrd1p_Hrd3p, no gene assigned.
- dummyER_DSB_GPI_G6_OG_M1_M9_misf_G6 [cytoplasm] => 0.256973 N-Acetyl-D-glucosamine 1-phosphate [cytoplasm] + 0.953892 D-Mannose [endoplasmic reticulum] + dummyER_misfolding [cytoplasm]. dummyER DSB GPI G6 OG M1 M9 ERAD sec Dsk2p Rad23p Png1p Uba1p complex, no gene assigned.
- dummyER_DSB_GPI_G6_OG_M1_M8_GPI_G1_COP [endoplasmic reticulum] => dummyER_DSB_GPI_G6_OG_M1_M8_GPI_G2_COP [cytoplasm]. dummyER_DSB_GPI_G6_OG_M1_M8_COPII_GPI_ERGLB_Sec13p_Sec31p_Sec16p_Sed4p_Sec5p_Sec17p COPII formation, no gene assigned.
- H2O [cytoplasm] + GTP [cytoplasm] + dummyER_DSB_GPI_G6_OG_M1_M8_GPI_G2_COP [cytoplasm] => H+ [cytoplasm] + Phosphate [cytoplasm] + GDP [cytoplasm] + dummyER_DSB_GPI_G6_OG_M1_M8 [Golgi]. dummyER_DSB_GPI_G6_OG_M1_M8_COPII_GPI_ERGLB_Ypt1p_Uso1p_Bet3p_Bet5p_Trs20p_Trs23p_Trs31p_Trs33p_complex COPII fusion, no gene assigned.
- dummyER_DSB_GPI_G6_OG_M1_M8_GNG_G4_GOG_G1_mature [Golgi] => dummyER_folding [cytoplasm]. dummyER DSB GPI G6 OG M1 M8 GNG G4 GOG G1 mature transportFromGolgiToOthercompartment, no gene assigned.
- H+ [extracellular] + 4-Aminobutanoate [extracellular] => H+ [cytoplasm] + 4-Aminobutanoate [cytoplasm]. 4-aminobutyrate reversible transport in via proton symport, encoded by PAS_chr2-1_0129.
- H+ [cytoplasm] + 4-Aminobutanoate [cytoplasm] => H+ [extracellular] + 4-Aminobutanoate [extracellular]. 4-aminobutyrate reversible transport in via proton symport, encoded by PAS_chr2-1_0129.
- H+ [extracellular] + 4-Aminobutanoate [extracellular] => H+ [cytoplasm] + 4-Aminobutanoate [cytoplasm]. 4-aminobutyrate reversible transport in via proton symport, encoded by PAS_chr3_0511.
- H+ [cytoplasm] + 4-Aminobutanoate [cytoplasm] => H+ [extracellular] + 4-Aminobutanoate [extracellular]. 4-aminobutyrate reversible transport in via proton symport, encoded by PAS_chr3_0511.
- 2 H+ [mitochondrion] + 2 Ferricytochrome c [mitochondrion] + Ubiquinol-6 [mitochondrion] => 2 Ferrocytochrome C [mitochondrion] + Ubiquinone-6 [mitochondrion] + 4 H+ [mitochondrial membrane]. ubiquinol-6 cytochrome c reductase, encoded by PAS_chr2-1_0850 and PAS_chr1-1_0322 and PAS_chr1-1_0322 and PAS_chr1-4_0313 and PAS_chr4_0018.